One subsystem of Path2Models BMID000000141910, a genome-scale metabolic model of Streptococcus mutans serotype c (strain NN2025): 35 reactions and 48 genes.
The model assigns no subsystems; reactions are grouped by the KEGG pathway of their KEGG reaction, so a group may be only a fragment of its pathway. Arrows are two-way because the pipeline did not curate directions.

1. Acetyl-CoA:acetyl-CoA C-acetyltransferase, EC 2.3.1.16, 2.3.1.9
   CoA + acetoacetyl-CoA(4-) <=> 2 acetyl-CoA(4-)  (intracellular)
   Genes: SmuNN2025_1777

2. acetyl-CoA:enzyme N6-(dihydrolipoyl)lysine S-acetyltransferase, EC 2.3.1.12
   dihydrolipoylprotein + acetyl-CoA(4-) <=> CoA + [Dihydrolipoyllysine-residue acetyltransferase] S-acetyldihydrolipoyllysine  (intracellular)
   Genes: SmuNN2025_0117 or SmuNN2025_0680 or SmuNN2025_0115 or SmuNN2025_0116 or SmuNN2025_0118 or SmuNN2025_0677 or SmuNN2025_0678 or SmuNN2025_0679

3. R03270, EC 1.2.4.1
   H(+) + [Dihydrolipoyllysine-residue acetyltransferase] S-acetyldihydrolipoyllysine + Thiamine diphosphate <=> 2-Hydroxyethyl-ThPP + Enzyme N6-(lipoyl)lysine  (intracellular)
   Genes: SmuNN2025_0115 or SmuNN2025_0116 or SmuNN2025_0678 or SmuNN2025_0679 or SmuNN2025_0117 or SmuNN2025_0118 or SmuNN2025_0677 or SmuNN2025_0680

4. pyruvate:thiamin diphosphate acetaldehydetransferase (decarboxylating), EC 1.2.4.1, 2.2.1.6, 4.1.1.1
   H(+) + H(+) + pyruvate + Thiamine diphosphate <=> CO(2) + 2-Hydroxyethyl-ThPP  (intracellular)
   Genes: SmuNN2025_0115 or SmuNN2025_0116 or SmuNN2025_0678 or SmuNN2025_0679 or SmuNN2025_0653 or SmuNN2025_1724 or SmuNN2025_1725 or SmuNN2025_0117 or SmuNN2025_0118 or SmuNN2025_0677 or SmuNN2025_0680 or MetaCyc_GH9C_731_MONOMER or MetaCyc_GH9C_732_MONOMER

5. ATP:oxaloacetate carboxy-lyase (transphosphorylating;phosphoenolpyruvate-forming), EC 4.1.1.49
   CO(2) + ADP + phosphoenolpyruvate <=> ATP + oxaloacetate  (intracellular)
   Genes: SmuNN2025_0721 or SmuNN2025_1290 or MetaCyc_GH9C_1347_MONOMER

6. phosphate:oxaloacetate carboxy-lyase (adding phosphate;phosphoenolpyruvate-forming), EC 4.1.1.31
   H(+) + oxaloacetate + phosphate <=> CO(2) + H2O + phosphoenolpyruvate  (intracellular)
   Genes: SmuNN2025_1290 or SmuNN2025_0721

7. oxaloacetate carboxy-lyase (pyruvate-forming), EC 1.1.1.38, 1.1.1.40, 4.1.1.-, 4.1.1.3
   H(+) + oxaloacetate <=> CO(2) + pyruvate  (intracellular)
   Genes: SmuNN2025_1000 or SmuNN2025_1006 or MetaCyc_GH9C_1057_MONOMER

8. pyruvate:ferredoxin 2-oxidoreductase (CoA-acetylating), EC 1.2.7.-, 1.2.7.1
   H(+) + CO(2) + reduced ferredoxin + acetyl-CoA(4-) <=> CoA + oxidized ferredoxin + pyruvate  (intracellular)
   Genes: SmuNN2025_0115 or SmuNN2025_0116 or SmuNN2025_0117 or SmuNN2025_0118 or SmuNN2025_0677 or SmuNN2025_0678 or SmuNN2025_0679 or SmuNN2025_0680 or SmuNN2025_1479 or SmuNN2025_1558

9. (S)-Lactate:NAD+ oxidoreductase, EC 1.1.1.27
   H(+) + NADH(2-) + pyruvate <=> (S)-lactate + NAD(+)  (intracellular)
   Genes: SmuNN2025_0926 or MetaCyc_GH9C_983_MONOMER

10. (S)-Lactate:ferricytochrome-c 2-oxidoreductase, EC 1.1.2.3
   2 H(+) + pyruvate + 2 ferrocytochrome c <=> (S)-lactate + 2 ferricytochrome c  (intracellular)
   Genes: SmuNN2025_0926

11. (S)-Lactate:oxaloacetate oxidoreductase, EC 1.1.99.7
   pyruvate + (S)-malate <=> (S)-lactate + oxaloacetate  (intracellular)
   Genes: SmuNN2025_0926

12. GTP:oxaloacetate carboxy-lyase (adding GTP;phosphoenolpyruvate-forming), EC 4.1.1.32
   H(+) + oxaloacetate + GTP <=> CO(2) + GDP(2-) + phosphoenolpyruvate  (intracellular)
   Genes: SmuNN2025_0721 or SmuNN2025_1290 or MetaCyc_GH9C_1347_MONOMER

13. ITP:oxaloacetate carboxy-lyase (adding ITP; phosphoenolpyruvate-forming), EC 4.1.1.32, 4.1.1.49
   H(+) + CO(2) + phosphoenolpyruvate + IDP <=> ITP(3-) + oxaloacetate  (intracellular)
   Genes: SmuNN2025_0721 or SmuNN2025_1290

14. Pyruvate:carbon-dioxide ligase (ADP-forming), EC 6.4.1.1
   pyruvate + ATP + bicarbonate <=> H(+) + oxaloacetate + ADP + phosphate  (intracellular)
   Genes: SmuNN2025_1000 or SmuNN2025_1006 or MetaCyc_GH9C_1057_MONOMER

15. (S)-malate:NAD+ oxidoreductase, EC 1.1.1.299, 1.1.1.37, 1.1.1.38
   H(+) + NADH(2-) + oxaloacetate <=> NAD(+) + (S)-malate  (intracellular)
   Genes: MetaCyc_GH9C_983_MONOMER

16. (S)-Malate:NADP+ oxidoreductase(oxaloacetate-decarboxylating), EC 1.1.1.38, 1.1.1.39, 1.1.1.40, 4.1.1.3
   CO(2) + pyruvate + NADPH <=> NADP(+) + (S)-malate  (intracellular)

17. (S)-malate:NAD+ oxidoreductase (decarboxylating), EC 1.1.1.38, 1.1.1.39, 1.1.1.40, 4.1.1.3
   NAD(+) + (S)-malate <=> NADH(2-) + CO(2) + pyruvate  (intracellular)

18. diphosphate:oxaloacetate carboxy-lyase (transphosphorylating;phosphoenolpyruvate-forming), EC 4.1.1.38
   CO(2) + phosphoenolpyruvate + phosphate <=> diphosphate(3-) + oxaloacetate  (intracellular)
   Genes: MetaCyc_GH9C_1347_MONOMER

19. diphosphate:acetate phosphotransferase, EC 2.7.2.12
   acetyl phosphate(2-) + phosphate <=> diphosphate(3-) + acetate  (intracellular)
   Genes: SmuNN2025_0179

20. ATP:acetate phosphotransferase, EC 2.7.2.1, 2.7.2.15
   acetyl phosphate(2-) + ADP <=> acetate + ATP  (intracellular)
   Genes: SmuNN2025_0179 or MetaCyc_GH9C_207_MONOMER or MetaCyc_GH9C_813_MONOMER

21. Acetyl phosphate phosphohydrolase, EC 3.6.1.7
   H2O + acetyl phosphate(2-) <=> H(+) + acetate + phosphate  (intracellular)
   Genes: SmuNN2025_0397

22. enzyme N6-(dihydrolipoyl)lysine:NAD+ oxidoreductase, EC 1.8.1.4
   H(+) + NADH(2-) + Enzyme N6-(lipoyl)lysine <=> dihydrolipoylprotein + NAD(+)  (intracellular)
   Genes: SmuNN2025_0118 or SmuNN2025_0677 or SmuNN2025_0115 or SmuNN2025_0116 or SmuNN2025_0117 or SmuNN2025_0678 or SmuNN2025_0679 or SmuNN2025_0680

23. acetaldehyde:NAD+ oxidoreductase (CoA-acetylating), EC 1.2.1.10
   H(+) + NADH(2-) + acetyl-CoA(4-) <=> CoA + acetaldehyde + NAD(+)  (intracellular)
   Genes: SmuNN2025_0126 or MetaCyc_GH9C_149_MONOMER

24. (R)-Lactate:NAD+ oxidoreductase, EC 1.1.1.28
   H(+) + NADH(2-) + pyruvate <=> (R)-lactate + NAD(+)  (intracellular)
   Genes: MetaCyc_GH9C_517_MONOMER

25. (R)-S-Lactoylglutathione hydrolase, EC 3.1.2.6
   H(+) + (R)-lactate + glutathione <=> (R)-S-lactoylglutathionate(1-) + H2O  (intracellular)
   Genes: MetaCyc_GH9C_131_MONOMER

26. (R)-S-Lactoylglutathione methylglyoxal-lyase (isomerizing), EC 4.4.1.5
   methylglyoxal + glutathione <=> (R)-S-lactoylglutathionate(1-)  (intracellular)
   Genes: SmuNN2025_0510 or MetaCyc_GH9C_563_MONOMER

27. ATP:pyruvate 2-O-phosphotransferase, EC 2.7.1.40
   pyruvate + ATP <=> H(+) + ADP + phosphoenolpyruvate  (intracellular)
   Genes: SmuNN2025_0856 or MetaCyc_GH9C_913_MONOMER

28. NTP:pyruvate O2-phosphotransferase, EC 2.7.1.40
   pyruvate + ribonucleoside triphosphate <=> ribonucleoside diphosphate + phosphoenolpyruvate  (intracellular)
   Genes: SmuNN2025_0856

29. ATP:pyruvate,water phosphotransferase, EC 2.7.9.2
   H2O + pyruvate + ATP <=> 2 H(+) + AMP + phosphoenolpyruvate + phosphate  (intracellular)
   Genes: SmuNN2025_0856

30. Acetyl-CoA:formate C-acetyltransferase, EC 1.97.1.4, 2.3.1.54
   CoA + pyruvate <=> acetyl-CoA(4-) + formate  (intracellular)
   Genes: SmuNN2025_1479 or SmuNN2025_1558 or SmuNN2025_0115 or SmuNN2025_0116 or SmuNN2025_0117 or SmuNN2025_0118 or SmuNN2025_0677 or SmuNN2025_0678 or SmuNN2025_0679 or SmuNN2025_0680 or MetaCyc_GH9C_1536_MONOMER or MetaCyc_GH9C_1616_MONOMER

31. acetyl-CoA:3-methyl-2-oxobutanoate C-acetyltransferase (thioester-hydrolysing, carboxymethyl-forming), EC 2.3.3.13, 4.1.3.12
   H2O + acetyl-CoA(4-) + 3-methyl-2-oxobutanoate <=> H(+) + CoA + (2S)-2-isopropylmalate(2-)  (intracellular)
   Genes: SmuNN2025_0725 or MetaCyc_GH9C_778_MONOMER

32. acetyl-CoA:phosphate acetyltransferase, EC 2.3.1.8
   CoA + acetyl phosphate(2-) <=> acetyl-CoA(4-) + phosphate  (intracellular)
   Genes: SmuNN2025_0990 or MetaCyc_GH9C_1047_MONOMER

33. Acetyl-CoA:carbon-dioxide ligase (ADP-forming), EC 6.4.1.2
   H(+) + malonyl-CoA(5-) + ADP + phosphate <=> acetyl-CoA(4-) + ATP + bicarbonate  (intracellular)
   Genes: SmuNN2025_0385 or SmuNN2025_0387 or SmuNN2025_0388 or SmuNN2025_0389

34. (S)-malate hydro-lyase (fumarate-forming), EC 4.2.1.2
   H2O + fumarate(2-) <=> (S)-malate  (intracellular)

35. Succinate:ubiquinone oxidoreductase, EC 1.3.5.1
   succinate(2-) + Ubiquinone <=> Ubiquinol + fumarate(2-)  (intracellular)
   Genes: SmuNN2025_0152 or SmuNN2025_0691

Genes: SmuNN2025_0115, SmuNN2025_0116, SmuNN2025_0678, SmuNN2025_0679, SmuNN2025_0653, SmuNN2025_1724, SmuNN2025_1725, SmuNN2025_0117, SmuNN2025_0118, SmuNN2025_0677, SmuNN2025_0680, MetaCyc_GH9C_731_MONOMER, MetaCyc_GH9C_732_MONOMER, SmuNN2025_0926, MetaCyc_GH9C_983_MONOMER, SmuNN2025_0856, MetaCyc_GH9C_913_MONOMER, SmuNN2025_0721, SmuNN2025_1290, MetaCyc_GH9C_1347_MONOMER, SmuNN2025_1777, SmuNN2025_0725, MetaCyc_GH9C_778_MONOMER, SmuNN2025_0126, MetaCyc_GH9C_149_MONOMER, SmuNN2025_0990, MetaCyc_GH9C_1047_MONOMER, SmuNN2025_0179, MetaCyc_GH9C_207_MONOMER, MetaCyc_GH9C_813_MONOMER, SmuNN2025_0510, MetaCyc_GH9C_563_MONOMER, SmuNN2025_1000, SmuNN2025_1006, MetaCyc_GH9C_1057_MONOMER, SmuNN2025_1479, SmuNN2025_1558, MetaCyc_GH9C_1536_MONOMER, MetaCyc_GH9C_1616_MONOMER, SmuNN2025_0385, SmuNN2025_0387, SmuNN2025_0388, SmuNN2025_0389, SmuNN2025_0397, SmuNN2025_0152, SmuNN2025_0691, MetaCyc_GH9C_131_MONOMER, MetaCyc_GH9C_517_MONOMER

Subsystem: Pyruvate metabolism